O_786 (SysBioChalmers/EnzymeConstrained_humanModels): Bile acid recycling
Organism: Homo sapiens
6 reactions and 4 genes.

1. HMR_1853
   ATP [cytosol] + chenodiol [cytosol] + H2O [cytosol] => ADP [cytosol] + chenodiol [extracellular] + H+ [cytosol] + Pi [cytosol]
   Genes: ABCC2 or ABCC1
   Evidence: PMID 14716480, 15209530, 15297262

2. HMR_1868
   ATP [cytosol] + glycocholate [cytosol] + H2O [cytosol] => ADP [cytosol] + glycocholate [extracellular] + H+ [cytosol] + Pi [cytosol]
   Genes: ABCC3 or ABCC4
   Evidence: PMID 12663868, 17404808, 11076396

3. HMR_1870
   ATP [cytosol] + H2O [cytosol] + taurocholate [cytosol] => ADP [cytosol] + H+ [cytosol] + Pi [cytosol] + taurocholate [extracellular]
   Genes: ABCC3 or ABCC4
   Evidence: PMID 12663868, 17404808, 11076396

4. HMR_1872
   ATP [cytosol] + H2O [cytosol] + taurochenodeoxycholate [cytosol] => ADP [cytosol] + H+ [cytosol] + Pi [cytosol] + taurochenodeoxycholate [extracellular]
   Genes: ABCC1 or ABCC3 or ABCC4
   Evidence: PMID 12663868, 17404808, 11076396

5. HMR_1874
   ATP [cytosol] + glycochenodeoxycholate [cytosol] + H2O [cytosol] => ADP [cytosol] + glycochenodeoxycholate [extracellular] + H+ [cytosol] + Pi [cytosol]
   Genes: ABCC3 or ABCC4
   Evidence: PMID 12663868, 17404808, 11076396

6. HMR_1896
   ATP [cytosol] + bilirubin-bisglucuronoside [cytosol] + H2O [cytosol] => ADP [cytosol] + bilirubin-bisglucuronoside [extracellular] + H+ [cytosol] + Pi [cytosol]
   Genes: ABCC2 or ABCC1 or ABCC3
   Evidence: PMID 16983557, 16847695